One subsystem of Path2Models BMID000000142198, a genome-scale metabolic model of Campylobacter jejuni subsp. jejuni serotype HS21 (strain M1 / 99/308): 3 reactions and 8 genes.
The model assigns no subsystems; reactions are grouped by the KEGG pathway of their KEGG reaction, so a group may be only a fragment of its pathway. Arrows are two-way because the pipeline did not curate directions.

- succinate(2-) + Ubiquinone <=> Ubiquinol + fumarate(2-) in the intracellular. Succinate:ubiquinone oxidoreductase (EC 1.3.5.1), encoded by CJM1_0386 or CJM1_0387 or CJM1_0388 or CJM1_0421 or CJM1_0422. KEGG R02164.
- H(+) + 2 pyruvate <=> CO(2) + 2-acetyllactate in the intracellular. pyruvate:pyruvate acetaldehydetransferase (decarboxylating) (EC 2.2.1.6, 4.1.3.18), encoded by CJM1_0551 or CJM1_0552. KEGG R00006, R00226.
- H(+) + CO(2) + reduced ferredoxin + acetyl-CoA(4-) <=> CoA + oxidized ferredoxin + pyruvate in the intracellular. pyruvate:ferredoxin 2-oxidoreductase (CoA-acetylating) (EC 1.2.7.-, 1.2.7.1), encoded by CJM1_1421. KEGG R01196.

Subsystem: Butanoate metabolism